Carotenoid biosynthesis in Paenibacillus mucilaginosus 3016
Subsystem of Path2Models BMID000000141489, a genome-scale metabolic model of Paenibacillus mucilaginosus 3016. It holds 11 reactions and 4 genes.
The model assigns no subsystems; reactions are grouped by the KEGG pathway of their KEGG reaction, so a group may be only a fragment of its pathway. Arrows are two-way because the pipeline did not curate directions.

1. Geranylgeranyl-diphosphate:geranylgeranyl-diphosphate geranylgeranyltransferase (MNXR57020_i), EC 2.5.1.32, 2.5.1.99
   2 Geranylgeranyl diphosphate <-> diphosphate(3-) + (1R,2R,3R)-prephytoene diphosphate  (intracellular)
   Genes: PM3016_3175

2. prephytoene diphosphate:geranylgeranyl-diphosphate geranylgeranyltransferase (MNXR15602_i), EC 2.5.1.32
   diphosphate(3-) + 15-cis-phytoene <-> (1R,2R,3R)-prephytoene diphosphate  (intracellular)
   Genes: PM3016_3175

3. prephytoene diphosphate:geranylgeranyl-diphosphate geranylgeranyltransferase (MNXR8603_i), EC 2.5.1.32, 2.5.1.99
   diphosphate(3-) + all-trans-phytoene <-> (1R,2R,3R)-prephytoene diphosphate  (intracellular)
   Genes: PM3016_3175

4. farnesyl-diphosphate:farnesyl-diphosphate farnesyltransferase (MNXR59177_i), EC 2.5.1.-, 2.5.1.103, 2.5.1.21, 2.5.1.96
   2 Farnesyl diphosphate <-> diphosphate(3-) + presqualene diphosphate  (intracellular)
   Genes: PM3016_4687

5. 15-cis-phytoene:acceptor oxidoreductase (MNXR59715_i), EC 1.3.5.5, 1.3.99.-, 1.3.99.28, 1.3.99.29, 1.3.99.30, 1.3.99.31
   all-trans-zeta-carotene + AH2 <-> all-trans-phytofluene + an oxidized electron acceptor  (intracellular)
   Genes: PM3016_6970 or PM3016_3176

6. 15-cis-phytoene:plastoquinone oxidoreductase (MNXR59714_i), EC 1.3.5.5
   all-trans-phytofluene + AH2 <-> all-trans-phytoene + an oxidized electron acceptor  (intracellular)
   Genes: PM3016_6970

7. 15-cis-phytoene:acceptor oxidoreductase (MNXR61213_i), EC 1.3.99.-, 1.3.99.28, 1.3.99.29, 1.3.99.30, 1.3.99.31
   15-cis-phytoene + an oxidized electron acceptor <-> all-trans-phytofluene + AH2  (intracellular)
   Genes: PM3016_3176

8. Neurosporene, hydrogen-donor:oxygen oxidoreductase (MNXR59719_i), EC 1.3.5.6, 1.3.99.26, 1.3.99.30, 1.3.99.31
   2 H2O + lycopene + an oxidized electron acceptor <-> AH2 + dioxygen + neurosporene  (intracellular)
   Genes: PM3016_3176

9. zeta-Carotene, hydrogen-donor:oxygen oxidoreductase (MNXR59717_i), EC 1.3.5.6, 1.3.99.26, 1.3.99.28, 1.3.99.30, 1.3.99.31
   2 H2O + an oxidized electron acceptor + neurosporene <-> all-trans-zeta-carotene + AH2 + dioxygen  (intracellular)
   Genes: PM3016_3176

10. 15-cis-phytoene:plastoquinone oxidoreductase (MNXR36652_i), EC 1.3.5.5
   15-cis-phytoene + Plastoquinone <-> 15,9'-di-cis-phytofluene + Plastoquinol  (intracellular)
   Genes: PM3016_6970

11. 15,9'-dicis-phytofluene:plastoquinone oxidoreductase (MNXR36653_i), EC 1.3.5.5
   9,9',15-tri-cis-zeta-carotene + Plastoquinol <-> 15,9'-di-cis-phytofluene + Plastoquinone  (intracellular)
   Genes: PM3016_6970